Cardiolipin Biosynthesis CL(13:0/21:0/i-21:0/22:0) (SMP0270325, PW272119)

Organism: Mus musculus
Category: Metabolite Pathway / Metabolic
Propagated by homology from PW197628

Description:
Cardiolipin (CL) is an important component of the inner mitochondrial membrane where it constitutes about 20% of the total lipid composition. It is essential for the optimal function of numerous enzymes that are involved in mitochondrial energy metabolism (Wikipedia). Cardiolipin biosynthesis occurs mainly in the mitochondria, but there also exists an alternative synthesis route for CDP-diacylglycerol that takes place in the endoplasmic reticulum. This second route may supplement this pathway. All membrane-localized enzymes are coloured dark green in the image. First, dihydroxyacetone phosphate (or glycerone phosphate) from glycolysis is used by the cytosolic enzyme glycerol-3-phosphate dehydrogenase [NAD(+)] to synthesize sn-glycerol 3-phosphate. Second, the mitochondrial outer membrane enzyme glycerol-3-phosphate acyltransferase esterifies an acyl-group to the sn-1 position of sn-glycerol 3-phosphate to form 1-acyl-sn-glycerol 3-phosphate (lysophosphatidic acid or LPA). Third, the enzyme 1-acyl-sn-glycerol-3-phosphate acyltransferase converts LPA into phosphatidic acid (PA or 1,2-diacyl-sn-glycerol 3-phosphate) by esterifying an acyl-group to the sn-2 position of the glycerol backbone. PA is then transferred to the inner mitochondrial membrane to continue cardiolipin synthesis. Fourth, magnesium-dependent phosphatidate cytidylyltransferase catalyzes the conversion of PA into CDP-diacylglycerol. Fifth, CDP-diacylglycerol--glycerol-3-phosphate 3-phosphatidyltransferase synthesizes phosphatidylglycerophosphate (PGP). Sixth, phosphatidylglycerophosphatase and protein-tyrosine phosphatase dephosphorylates PGP to form phosphatidylglycerol (PG). Last, cardiolipin synthase catalyzes the synthesis of cardiolipin by transferring a phosphatidyl group from a second CDP-diacylglycerol to PG. It requires a divalent metal cation cofactor.

References:
PMID 3027100, PMID 3755721, PMID 3015943, PMID 1721057, PMID 16682971, PMID 16141072